One subsystem of 1163739.3 (emmamglass/PATHGENN), a genome-scale metabolic model of Helicobacter pylori Shi417: 4 reactions and 8 genes.
The model file names no subsystems; reactions are grouped by the subsystem or pathway that their identifiers have in BiGG, VMH, KEGG or MetaCyc, so a group may be only a fragment of its pathway.
The model names genes by KEGG entries, such as hhr:HPSH417_05245. These are probably homologs, not this organism's own genes.

reaction | equation | compartment | EC | gene rule | PMID
rxn07824 | 2,4-Diamino-6-nitrotoluene <-> 2,4-Diamino-6-hydroxylaminotoluene | cytosol | 1.12.99.6, 1.2.7.1, 1.2.99.2 | hhr:HPSH417_05245 or hhp:HPSH112_05500 or ddf:DEFDS_0077 or hhr:HPSH417_05235 or hps:HPSH_05700 or gsb:GSUB_15850 | -
rxn07804 | Trinitrotoluene + 2 NADPH + 2 H+ <-> 4-Hydroxylamino-2,6-dinitrotoluene + H2O + 2 NADP | cytosol | 1.-.-.- | mrs:Murru_2698 or hpq:hp2017_09382 | -
rxn07807 | 2 NADH + 2 H+ + Trinitrotoluene <-> H2O + 2 NAD + 4-Hydroxylamino-2,6-dinitrotoluene | cytosol | 1.-.-.- | mrs:Murru_2698 or hpq:hp2017_09382 | -
rxn07832 | 2 NADH + 2 H+ + Trinitrotoluene <-> 2-Hydroxylamino-4,6-dinitrotoluene + H2O + 2 NAD | cytosol | 1.-.-.- | mrs:Murru_2698 or hpq:hp2017_09382 | -

Subsystem: Nitrotoluene degradation